A KEGG organism pathway
Organism: Yersinia pestis KIM10+ (biovar Mediaevalis) (Prokaryotes > Bacteria > Enterobacteria > Yersinia)
Projected from a reference pathway through KEGG orthologs, so not all of it need apply to this organism.

Reaction sequence 1 (genes listed for only part of it):
1) UDP-N-acetyl-alpha-D-glucosamine => UDP-3-O-(3-hydroxytetradecanoyl)-N-acetylglucosamine. (3R)-3-Hydroxytetradecanoyl-[acyl-carrier protein] + UDP-N-acetyl-alpha-D-glucosamine <=> Acyl-carrier protein + UDP-3-O-(3-hydroxytetradecanoyl)-N-acetylglucosamine (R04567, EC 2.3.1.129). Catalysed by UDP-N-acetylglucosamine acyltransferase: lpxA (y3123).
2) UDP-3-O-(3-hydroxytetradecanoyl)-N-acetylglucosamine => UDP-3-O-(3-hydroxytetradecanoyl)-D-glucosamine. UDP-3-O-(3-hydroxytetradecanoyl)-N-acetylglucosamine + H2O <=> UDP-3-O-(3-hydroxytetradecanoyl)-D-glucosamine + Acetate (R04587, EC 3.5.1.108). Catalysed by UDP-3-O-[3-hydroxymyristoyl] N-acetylglucosamine deacetylase: lpxC (y3620).
3) UDP-3-O-(3-hydroxytetradecanoyl)-D-glucosamine => UDP-2,3-bis(3-hydroxytetradecanoyl)glucosamine. UDP-3-O-(3-hydroxytetradecanoyl)-D-glucosamine + (3R)-3-Hydroxytetradecanoyl-[acyl-carrier protein] <=> UDP-2,3-bis(3-hydroxytetradecanoyl)glucosamine + Acyl-carrier protein (R04550, EC 2.3.1.191). Catalysed by UDP-3-O-[3-hydroxymyristoyl] glucosamine N-acyltransferase: lpxD (y3125).
4) UDP-2,3-bis(3-hydroxytetradecanoyl)glucosamine => Lipid X. UDP-2,3-bis(3-hydroxytetradecanoyl)glucosamine + H2O <=> UMP + Lipid X (R04549, EC 3.6.1.54). Catalysed by UDP-2,3-diacylglucosamine hydrolase: y1105.
5) UDP-2,3-bis(3-hydroxytetradecanoyl)glucosamine + Lipid X => Lipid A disaccharide. UDP-2,3-bis(3-hydroxytetradecanoyl)glucosamine + Lipid X <=> UDP + Lipid A disaccharide (R04606, EC 2.4.1.182). Catalysed by lipid-A-disaccharide synthase: lpxB (y3122).
6) Lipid A disaccharide => 2,3,2'3'-Tetrakis(3-hydroxytetradecanoyl)-D-glucosaminyl-1,6-beta-D-glucosamine 1,4'-bisphosphate. ATP + Lipid A disaccharide <=> ADP + 2,3,2'3'-Tetrakis(3-hydroxytetradecanoyl)-D-glucosaminyl-1,6-beta-D-glucosamine 1,4'-bisphosphate (R04657, EC 2.7.1.130). Catalysed by tetraacyldisaccharide 4'-kinase: y2776.
7) 2,3,2'3'-Tetrakis(3-hydroxytetradecanoyl)-D-glucosaminyl-1,6-beta-D-glucosamine 1,4'-bisphosphate => 3-Deoxy-D-manno-octulosonyl-lipid IV(A). 2,3,2'3'-Tetrakis(3-hydroxytetradecanoyl)-D-glucosaminyl-1,6-beta-D-glucosamine 1,4'-bisphosphate + CMP-3-deoxy-D-manno-octulosonate <=> 3-Deoxy-D-manno-octulosonyl-lipid IV(A) + CMP (R04658, EC 2.4.99.12). Catalysed by 3-deoxy-D-manno-octulosonic-acid transferase: kdtA (y0086).
8) 3-Deoxy-D-manno-octulosonyl-lipid IV(A) => KDO2-lipid IVA. 3-Deoxy-D-manno-octulosonyl-lipid IV(A) + CMP-3-deoxy-D-manno-octulosonate <=> KDO2-lipid IVA + CMP (R05074, EC 2.4.99.13). Catalysed by 3-deoxy-D-manno-octulosonic-acid transferase: kdtA.
9) KDO2-lipid IVA => Lauroyl-KDO2-lipid IV(A). Reaction R05146. No gene is listed for this step.
10) Lauroyl-KDO2-lipid IV(A) => KDO2-lipid A. Tetradecanoyl-[acp] + Lauroyl-KDO2-lipid IV(A) <=> KDO2-lipid A + Acyl-carrier protein (R05075, EC 2.3.1.243). Catalysed by lauroyl-Kdo2-lipid IVA myristoyltransferase: msbB (y2247).

Further reactions:
* 1-Dephospho-KDO2-lipid A => 1-PEtN-KDO2-lipid A. Phosphatidylethanolamine + 1-Dephospho-KDO2-lipid A <=> Diacylglycerol + 1-PEtN-KDO2-lipid A (R12202, EC 2.7.8.43). Catalysed by lipid A ethanolaminephosphotransferase: y1960.
* Undecaprenyl phosphate alpha-L-Ara4N + 2,3,2'3'-Tetrakis(3-hydroxytetradecanoyl)-D-glucosaminyl-1,6-beta-D-glucosamine 1,4'-bisphosphate => Lipid IIA. Undecaprenyl phosphate alpha-L-Ara4N + 2,3,2'3'-Tetrakis(3-hydroxytetradecanoyl)-D-glucosaminyl-1,6-beta-D-glucosamine 1,4'-bisphosphate <=> Lipid IIA + di-trans,poly-cis-Undecaprenyl phosphate (R09773, EC 2.4.2.43). Catalysed by 4-amino-4-deoxy-L-arabinose transferase: y1921.
* Lipid IIA => Lipid IIB. Palmitoylphosphatidylcholine + Lipid IIA <=> 2-Acyl-sn-glycero-3-phosphocholine + Lipid IIB (R12206, EC 2.3.1.251). Catalysed by lipid IVA palmitoyltransferase: crcA (y2563).
* 2,3,2'3'-Tetrakis(3-hydroxytetradecanoyl)-D-glucosaminyl-1,6-beta-D-glucosamine 1,4'-bisphosphate => Lipid IVB. Palmitoylphosphatidylcholine + 2,3,2'3'-Tetrakis(3-hydroxytetradecanoyl)-D-glucosaminyl-1,6-beta-D-glucosamine 1,4'-bisphosphate <=> 2-Acyl-sn-glycero-3-phosphocholine + Lipid IVB (R12187, EC 2.3.1.251). Catalysed by lipid IVA palmitoyltransferase: crcA.
* Undecaprenyl phosphate alpha-L-Ara4N + Lipid IVB => Lipid IIB. Undecaprenyl phosphate alpha-L-Ara4N + Lipid IVB <=> Lipid IIB + di-trans,poly-cis-Undecaprenyl phosphate (R12207, EC 2.4.2.43). Catalysed by 4-amino-4-deoxy-L-arabinose transferase: y1921.
* Deacyl-lipid IVA => Deacyl-lipid IVB. Palmitoylphosphatidylcholine + Deacyl-lipid IVA <=> 2-Acyl-sn-glycero-3-phosphocholine + Deacyl-lipid IVB (R12200, EC 2.3.1.251). Catalysed by lipid IVA palmitoyltransferase: crcA.
* KDO2-lipid IVA => (9Z)-Hexadec-9-enoyl-KDO2-lipid IV(A). Hexadecenoyl-[acyl-carrier protein] + KDO2-lipid IVA <=> (9Z)-Hexadec-9-enoyl-KDO2-lipid IV(A) + Acyl-carrier protein (R10906, EC 2.3.1.242). Catalysed by KDO2-lipid IV(A) palmitoleoyltransferase: ddg (y0236).
* (9Z)-Hexadec-9-enoyl-KDO2-lipid IV(A) => Palmitoleoyl-myristoyl-KDO2-lipid A. Tetradecanoyl-[acp] + (9Z)-Hexadec-9-enoyl-KDO2-lipid IV(A) <=> Palmitoleoyl-myristoyl-KDO2-lipid A + Acyl-carrier protein (R12197, EC 2.3.1.243). Catalysed by lauroyl-Kdo2-lipid IVA myristoyltransferase: msbB.
* Undecaprenyl phosphate alpha-L-Ara4N + KDO2-lipid A => alpha-Kdo-(2->4)-alpha-Kdo-(2->6)-[4-P-L-Ara4N]-lipid A. KDO2-lipid A + Undecaprenyl phosphate alpha-L-Ara4N <=> alpha-Kdo-(2->4)-alpha-Kdo-(2->6)-[4-P-L-Ara4N]-lipid A + di-trans,poly-cis-Undecaprenyl phosphate (R09781, EC 2.4.2.43). Catalysed by 4-amino-4-deoxy-L-arabinose transferase: y1921.
* KDO2-lipid A => KDO2-lipid A 1-diphosphate. di-trans,poly-cis-Undecaprenyl diphosphate + KDO2-lipid A <=> di-trans,poly-cis-Undecaprenyl phosphate + KDO2-lipid A 1-diphosphate (R11186, EC 2.7.4.29). Catalysed by Kdo2-lipid A phosphotransferase: y2907.
* KDO2-lipid A => PEtN-KDO2-lipid A. Phosphatidylethanolamine + KDO2-lipid A <=> 1,2-Diacyl-sn-glycerol + PEtN-KDO2-lipid A (R11204, EC 2.7.8.42). Catalysed by KDO II ethanolaminephosphotransferase: y4034.
* KDO2-lipid A => KDO2-lipid A 1-(2-aminoethyl diphosphate). Phosphatidylethanolamine + KDO2-lipid A <=> Diacylglycerol + KDO2-lipid A 1-(2-aminoethyl diphosphate) (R11555, EC 2.7.8.43). Catalysed by lipid A ethanolaminephosphotransferase: y1960.
* KDO2-lipid A 1-(2-aminoethyl diphosphate) => KDO2-lipid A 1,4'-bis(2-aminoethyl diphosphate). Phosphatidylethanolamine + KDO2-lipid A 1-(2-aminoethyl diphosphate) <=> Diacylglycerol + KDO2-lipid A 1,4'-bis(2-aminoethyl diphosphate) (R11557, EC 2.7.8.43). Catalysed by lipid A ethanolaminephosphotransferase: y1960.
* KDO2-lipid A => C16-KDO2-lipid A. Palmitoylphosphatidylcholine + KDO2-lipid A <=> 2-Acyl-sn-glycero-3-phosphocholine + C16-KDO2-lipid A (R12211, EC 2.3.1.251). Catalysed by lipid IVA palmitoyltransferase: crcA.
* 3-Deoxy-D-manno-octulosonyl-lipid IV(A) + CMP-3-deoxy-D-manno-octulosonate <=> Di[3-deoxy-D-manno-octulosonyl]-lipid IV(A) + CMP (R06285, EC 2.4.99.13). Catalysed by 3-deoxy-D-manno-octulosonic-acid transferase: kdtA.

Other genes on the map:
* rfaC (y0085): heptosyl transferase I [K02841; EC 2.4.99.23]
* rfaF (y0084): ADP-heptose--lps heptosyltransferase II [K02843; EC 2.4.99.24]
* rfaQ (y3763): lipopolysaccharide biosynthesis protein [K02849; EC 2.4.99.25]

The pathway described above: Lipopolysaccharide biosynthesis - Yersinia pestis KIM10+ (biovar Mediaevalis)
KEGG pathway ypk00540
Class: Metabolism > Glycan biosynthesis and metabolism
